Exchange and demand reactions in an organism or community that the file does not name
Subsystem of ecoli_isobutanol (extrevaro/StrainDesignPipeline), a genome-scale metabolic model of an organism or community that the file does not name. It holds 352 reactions.

Boundary reactions, extracellular space, leaves the system: R Propane 1 2 diol; S Propane 1 2 diol; 1 4 alpha D glucan; 1 5 Diaminopentane; 2' 3' Cyclic AMP; 2' 3' Cyclic CMP; 2' 3' Cyclic GMP; 2' 3' Cyclic UMP; 2 3 diaminopropionate; meso 2 6 Diaminoheptanedioate; 2 Dehydro 3 deoxy D gluconate; 2 Deoxy D glucose; 3 4 Dihydroxyphenylacetaldehyde; 3'_AMP; 3'_cmp; 3'_GMP; 3 hydroxycinnamic acid; 3 Hydroxyphenylacetic acid; 3-Hydroxypropanoate; 3 3 hydroxy phenyl propionate; 3_Nitrotyramine; 3'_UMP; 4_Aminobutanoate; 4-aminobenzoyl-glutamate; 4 Hydroxyphenylacetic acid; 4_Hydroxyphenylacetaldehyde; 5 Dehydro D gluconate; 5-Methylthio-D-ribose; 6 Aminopenicillanic acid; Acetoacetate; Acetaldehyde; N Acetyl D galactosamine; N Acetyl D galactosamine 1 phosphate; N Acetyl D glucosamine; N Acetyl D glucosamine 1 phosphate; N Acetyl D mannosamine; N_Acetylmuramate; N_Acetylneuraminate; 4 Amino 4 deoxy L arabinose modified core oligosaccharide lipid A; O Acetyl L serine; Adenine; Adenosine; Adenosylcobalamin; silver; Agmatine; 2_Oxoglutarate; D_Alanine; L_Alanine; beta_Alanine; D Alanyl D alanine; D_Allose; Allantoin; AMP; N Acetyl D glucosamine anhydrous N Acetylmuramic acid; L_Arabinose; Arbutin; aerobactin minus Fe3; Aerobactin; L_Arginine; L_Ascorbate; L_Asparagine; arsenite; L_Aspartate; Biotin; Butyrate n C4 0; butanesulfonate; Cobinamide; Cadmium; Cellobiose; Cys_Gly; Methane; Choline; N,N'-diacetylchitobiose; Citrate; Chloramphenicol; CMP; Core oligosaccharide lipid A; coprogen; coprogen unloaded no Fe III; D-Carnitine; L_Carnitine; Cesium ion; Cytosine; Cu+; Hydrogen_cyanide; Cyanate; D_Cysteine; L_Cysteine; Cytidine; Deoxyadenosine; dAMP; Decanoate n C10 0; dCMP; Deoxycytidine; Dodecanoate n C12 0; dGMP; Deoxyguanosine; Dihydroxyacetone; 2,3-Dihydroxypropane-1-sulfonate; dIMP; Deoxyinosine; Dimethyl_sulfide; Dimethyl_sulfoxide; Dopamine; Doxorubicin; dTMP; dUMP; Deoxyuridine; D-Xylonate; enterobacterial common antigen x4 core oligosaccharide lipid A; phosphoethanolamine KDO 2 lipid A; Enterochelin; Ethanolamine; ethanesulfonate; Ethanol; D Fructose 6 phosphate; Flavin adenine dinucleotide oxidized; Formaldehyde; Fe III dicitrate; ferric 2 3 dihydroxybenzoylserine; Fe III hydroxamate; Fe III hydoxamate unloaded; Ferrichrome; Ferrichrome minus Fe III; Fe_enterobactin; ferroxamine; ferroxamine minus Fe 3; FMN; Formate; D_Fructose; fructoselysine; D_Fructuronate; L_Fucose; Fumarate; Fusidic acid; D Glucose 1 phosphate; sn Glycero 3 phosphocholine; sn Glycero 3 phosphoethanolamine; Glycerophosphoglycerol; sn Glycero 3 phospho 1 inositol; Glycerophosphoserine; D Glucose 6 phosphate; beta D Galactose; D_Galactose; alpha D Galactose 1 phosphate; D_Galactosamine; D_Galactarate; D_Galactonate; L_Galactonate; Galactitol.
Boundary reactions, extracellular space, leaves the system: D_Galacturonate; D_Glucosamine; D Glucosamine 6 phosphate; gamma_butyrobetaine; GDP; D_Glucose; D_Gluconate; D_Glucarate; D_Glucuronate; D Glucuronate 1 phosphate; L_Glutamine; L_Glutamate; Glycine; D_Glyceraldehyde; Glycine_betaine; R Glycerate; Glycerol; Glycerol 2 phosphate; Glycerol 3 phosphate; Glycolate; GMP; Guanosine; Oxidized_glutathione; Reduced_glutathione; GTP; Guanine; H2; Hydrogen_peroxide; Hydrogen_sulfide; hepta acylated core oligosaccharide lipid A E. coli; hepta acylated KDO 2 lipid A; Hexadecanoate n C16 0; Hexadecenoate n C16 1; Hg2+; L_Histidine; L_Homoserine; Hexanoate n C6 0; Hypoxanthine; L_Idonate; L_Isoleucine; IMP; Indole; myo_Inositol; Inosine; Isethionic_acid; KDO 2 lipid IV A; D_Lactate; L_Lactate; L-alanine-D-glutamate; L alanine D glutamate meso 2 6 diaminoheptanedioate; L alanine D glutamate meso 2 6 diaminoheptanedioate D alanine; L-alanine-L-glutamate; Lactose; L_Leucine; cold adapted KDO 2 lipid A; KDO 2 lipid A; 2 3 2'3' Tetrakis beta hydroxymyristoyl D glucosaminyl 1 6 beta D glucosamine 1 4' bisphosphate; Lipoate; L_Lysine; L_Lyxose; D_Malate; L_Malate; Maltose; Maltohexaose; Maltopentaose; Maltotriose; Maltotetraose; D_Mannose; D Mannose 6 phosphate; 2 alpha D Mannosyl D glycerate; Melibiose; Methanol; Methylphosphonic acid; D_Methionine; L_Methionine; 1-O-methyl-Beta-D-glucuronate; L methionine R sulfoxide; L Methionine Sulfoxide; Minocycline; myo Inositol hexakisphosphate; S Methyl L methionine; D_Mannitol; methanesulfonate; (2R,4S)-2-methyl-2,3,3,4-tetrahydroxytetrahydrofuran; Nitrous_oxide; Nicotinate; nickel; NMN; Nitric_oxide; Nitrite; Nitrate; Novobiocin; Superoxide_anion; O6 antigen x4 core oligosaccharide lipid A; octadecanoate n C18 0; octadecenoate n C18 1; octanoate n C8 0; Ornithine; Orotate; Phenylacetic_acid; Phenylacetaldehyde; Phenethylamine; Penicillin_G; L_Phenylalanine; Protoheme; R Pantothenate; Propionate n C3 0; Propanal; Phenylpropanoate; Phosphonate; L_Proline; L_Prolinylglycine; psicoselysine; O Phospho L serine; Putrescine; Pyridoxamine; Pyridoxal; Pyridoxine; Pyruvate; Quinate; alpha D Ribose 5 phosphate; Raffinose; Rifampin; D_Ribose; L_Rhamnose; Salicin; D_Sorbitol; D_Serine; L_Serine; Shikimate; sulfur_dioxide; Sulfite; Spermidine; Sulphoquinovose; Succinate; Sucrose; sulfoacetate; D-tartrate; L_tartrate; Taurine; Thiocyanate; Thiamin; L_Threonine; L Threonine O 3 phosphate; Thymine; Thymidine; trimethylamine; Trimethylamine N oxide; Trehalose; L_Tryptophan.
Boundary reactions, extracellular space, leaves the system: Thiosulfate; tetradecanoate n C14 0; tetradecenoate n C14 1; Tetracycline; Tyramine; L_Tyrosine; Phosphotyrosine; UDP N acetyl D glucosamine; UDP N acetyl D galactosamine; UDPglucose; UDPgalactose; UDP D glucuronate; UMP; Uracil; Urate; Urea; Uridine; L_Valine; Xanthine; Xanthosine 5' phosphate; Xanthosine; D_Xylose; L_Xylulose; 3 Methyl 2 oxobutanoate; R R 2 3 Butanediol.
Boundary reactions, extracellular space, both ways: Acetate; Calcium; Cob I alamin; Chloride; CO2; Co2+; Cu2+; Fe2+; Fe3+; H+; H2O; potassium; magnesium; Mn2+; Molybdate; Sodium; Ammonium; O2; Phosphate; Selenate; Selenite; Sulfate; tungstate; Zinc.
Boundary reactions, cytosol, leaves the system: Aminoacetaldehyde; 4 hydroxy 5 methyl 3 2H furanone; Oxamate.